One subsystem of gapseq_com (YunliEricHsieh/IMIC), a genome-scale metabolic model of an organism or community that the file does not name: 6 reactions and 4 genes.
The model file names no subsystems; reactions are grouped by the subsystem or pathway that their identifiers have in BiGG, VMH, KEGG or MetaCyc, so a group may be only a fragment of its pathway.

1. 1-Carboxyvinyl carboxyphosphonate phosphorylmutase (decarboxylating)
   H+-c0 + Carboxyphosphonoenolpyruvate-c0 -> CO2-c0 + (Hydroxyphosphinyl)pyruvate-c0  (c 8)
   Genes: HLX50_12235

2. 1-Carboxyvinyl carboxyphosphonate phosphorylmutase (decarboxylating)
   CO2-c0 + (Hydroxyphosphinyl)pyruvate-c0 -> H+-c0 + Carboxyphosphonoenolpyruvate-c0  (c 8)
   Genes: HLX50_20110

3. 1-carboxyvinyl carboxyphosphonate phosphorylmutase
   3 H+-c0 + Carboxyphosphonoenolpyruvate-c0 -> Carboxyphosphonopyruvate-c0  (c 8)

4. carboxyphosphonopyruvate carboxy-lyase
   Carboxyphosphonopyruvate-c0 -> 2 H+-c0 + CO2-c0 + (Hydroxyphosphinyl)pyruvate-c0  (c 8)
   Genes: HLX50_00990

5. carboxyphosphonopyruvate carboxy-lyase
   2 H+-c0 + CO2-c0 + (Hydroxyphosphinyl)pyruvate-c0 -> Carboxyphosphonopyruvate-c0  (c 8)
   Genes: HLX50_02140

6. 1-carboxyvinyl carboxyphosphonate phosphorylmutase
   Carboxyphosphonopyruvate-c0 -> 3 H+-c0 + Carboxyphosphonoenolpyruvate-c0  (c 8)
   Genes: HLX50_12235

Genes: HLX50_12235, HLX50_00990, HLX50_20110, HLX50_02140

Subsystem: phosphinothricin tripeptide biosynthesis